One subsystem of Path2Models BMID000000140682, a genome-scale metabolic model of Zygosaccharomyces rouxii (strain ATCC 2623 / CBS 732 / NBRC 1130 / NCYC 568 / NRRL Y-229): 32 reactions and 28 genes.
The model assigns no subsystems; reactions are grouped by the KEGG pathway of their KEGG reaction, so a group may be only a fragment of its pathway. Arrows are two-way because the pipeline did not curate directions.

1. L-serine hydro-lyase (adding homocysteine; L-cystathionine-forming), EC 4.2.1.22
   H2O + L-cystathionine dizwitterion <-> homocysteine zwitterion + L-serine  (intracellular)
   Genes: ZYRO0G07128g
   KEGG R01290

2. Trimethylaminoacetate:L-homosysteine S-methyltransferase, EC 2.1.1.5
   homocysteine zwitterion + betaine <-> N,N-dimethylglycine zwitterion + L-methionine zwitterion  (intracellular)
   Genes: ZYRO0B03036g
   KEGG R02821

3. L-Serine:glyoxylate aminotransferase, EC 2.6.1.45
   L-serine + glyoxylate <-> glycine + 3-hydroxypyruvate  (intracellular)
   Genes: ZYRO0F03124g or ZYRO0B09130g or ZYRO0F03146g
   KEGG R00588

4. L-Allothreonine acetaldehyde-lyase, EC 4.1.2.48, 4.1.2.49, 4.1.2.5
   glycine + acetaldehyde <-> L-allothreonine zwitterion  (intracellular)
   Genes: ZYRO0F05500g
   KEGG R06171

5. 5,10-Methylenetetrahydrofolate:glycine hydroxymethyltransferase, EC 2.1.2.1
   (6R)-5,10-methylenetetrahydrofolate + H2O + glycine <-> L-serine + (6S)-5,6,7,8-tetrahydrofolate  (intracellular)
   Genes: ZYRO0B09130g or ZYRO0F03146g or ZYRO0A03542g
   KEGG R00945

6. L-Serine:pyruvate aminotransferase, EC 2.6.1.51
   pyruvate + L-serine <-> L-alanine zwitterion + 3-hydroxypyruvate  (intracellular)
   Genes: ZYRO0F03124g
   KEGG R00585

7. O-phospho-L-serine phosphohydrolase, EC 3.1.3.2, 3.1.3.26, 3.1.3.3, 3.1.3.8
   H2O + O-phospho-L-serine <-> L-serine + phosphate  (intracellular)
   Genes: ZYRO0F01672g
   KEGG R00582

8. L-serine ammonia-lyase, EC 4.2.1.13, 4.3.1.15, 4.3.1.17, 4.3.1.19
   NH4(+) + pyruvate <-> L-serine  (intracellular)
   Genes: ZYRO0B02772g
   KEGG R00220

9. CDP-diacylglycerol:L-serine 3-phosphatidyltransferase, EC 2.7.8.8
   H(+) + CMP + 3-sn-phosphatidyl-L-serine <-> a CDP-diacylglycerol + L-serine  (intracellular)
   Genes: ZYRO0C05962g
   KEGG R01800

10. L-serine hydro-lyase [adding 1-C-(indol-3-yl)glycerol 3-phosphate; L-tryptophan and glyceraldehyde-3-phosphate-forming], EC 4.2.1.20
   H2O + D-glyceraldehyde 3-phosphate + L-tryptophan zwitterion <-> L-serine + (1S,2R)-1-C-(indol-3-yl)glycerol 3-phosphate(2-)  (intracellular)
   Genes: ZYRO0G09746g
   KEGG R02722

11. L-serine hydro-lyase (adding hydrogen sulfide, L-cysteine-forming), EC 4.2.1.22, 4.4.1.1
   H2O + L-cysteine zwitterion <-> H(+) + L-serine + hydrogen sulfide  (intracellular)
   Genes: ZYRO0G07128g
   KEGG R00891

12. S-aminomethyldihydrolipoylprotein:(6S)-tetrahydrofolate aminomethyltransferase (ammonia-forming), EC 2.1.2.10
   NH4(+) + dihydrolipoylprotein + (6R)-5,10-methylenetetrahydrofolate <-> (6S)-5,6,7,8-tetrahydrofolate + S(8)-aminomethyldihydrolipoylprotein  (intracellular)
   Genes: ZYRO0A03542g or ZYRO0B09130g or ZYRO0F03146g
   KEGG R04125

13. glycine:lipoylprotein oxidoreductase (decarboxylating and acceptor-aminomethylating), EC 1.4.4.2
   CO(2) + S(8)-aminomethyldihydrolipoylprotein <-> glycine + lipoylprotein  (intracellular)
   Genes: ZYRO0E08206g
   KEGG R03425

14. L-threonine acetaldehyde-lyase (glycine-forming), EC 4.1.2.48, 4.1.2.5
   glycine + acetaldehyde <-> L-threonine zwitterion  (intracellular)
   Genes: ZYRO0F05500g
   KEGG R00751

15. L-threonine ammonia-lyase (2-oxobutanoate-forming), EC 4.3.1.19
   NH4(+) + 2-oxobutanoate <-> L-threonine zwitterion  (intracellular)
   Genes: ZYRO0B02772g
   KEGG R00996

16. O-phospho-L-homoserine phosphate-lyase (adding water;L-threonine-forming), EC 4.2.3.1, 4.2.99.2
   O-phosphonato-L-homoserine(2-) + H2O <-> L-threonine zwitterion + phosphate  (intracellular)
   Genes: ZYRO0D08602g
   KEGG R01466

17. succinyl-CoA:glycine C-succinyltransferase (decarboxylating), EC 2.3.1.37
   H(+) + glycine + succinyl-CoA(5-) <-> CoA + CO(2) + 5-aminolevulinate  (intracellular)
   Genes: ZYRO0A10032g
   KEGG R00830

18. Glycine:2-oxoglutarate aminotransferase, EC 2.6.1.4, 2.6.1.44
   2-oxoglutarate + glycine <-> glyoxylate + L-glutamate  (intracellular)
   Genes: ZYRO0F03124g
   KEGG R00372

19. 3-Phosphoserine:2-oxoglutarate aminotransferase, EC 2.6.1.52
   2-oxoglutarate + O-phospho-L-serine <-> 3-phospho-hydroxypyruvate + L-glutamate  (intracellular)
   Genes: ZYRO0D14652g
   KEGG R04173

20. 3-Phospho-D-glycerate:NAD+ 2-oxidoreductase, EC 1.1.1.95
   H(+) + NADH(2-) + 3-phospho-hydroxypyruvate <-> 3-phospho-D-glycerate + NAD(+)  (intracellular)
   Genes: ZYRO0C08932g
   KEGG R01513

21. 2-Phospho-D-glycerate 2,3-phosphomutase, EC 5.4.2.1, 5.4.2.4
   3-phospho-D-glycerate <-> 2-phospho-D-glycerate  (intracellular)
   Genes: ZYRO0A05324g or ZYRO0A05896g or ZYRO0C10824g or ZYRO0D03652g
   KEGG R01518

22. ATP:(R)-glycerate 3-phosphotransferase, EC 2.7.1.31
   H(+) + 3-phospho-D-glycerate + ADP <-> D-glycerate + ATP  (intracellular)
   Genes: ZYRO0G11506g
   KEGG R01514

23. L-Homoserine:NAD+ oxidoreductase, EC 1.1.1.3
   H(+) + NADH(2-) + L-aspartate 4-semialdehyde <-> L-homoserine zwitterion + NAD(+)  (intracellular)
   Genes: ZYRO0B08756g
   KEGG R01773

24. ATP:L-homoserine O-phosphotransferase, EC 2.7.1.39
   H(+) + O-phosphonato-L-homoserine(2-) + ADP <-> ATP + L-homoserine zwitterion  (intracellular)
   Genes: ZYRO0G15994g
   KEGG R01771

25. L-homoserine:NADP+ oxidoreductase, EC 1.1.1.3
   H(+) + L-aspartate 4-semialdehyde + NADPH <-> L-homoserine zwitterion + NADP(+)  (intracellular)
   Genes: ZYRO0B08756g
   KEGG R01775

26. L-Aspartate-4-semialdehyde:NADP+ oxidoreductase (phosphorylating), EC 1.2.1.11
   H(+) + 4-phosphonato-L-aspartic acid(2-) + NADPH <-> L-aspartate 4-semialdehyde + NADP(+) + phosphate  (intracellular)
   Genes: ZYRO0F13750g
   KEGG R02291

27. dihydrolipoylprotein:NAD+ oxidoreductase, EC 1.8.1.4
   H(+) + NADH(2-) + lipoylprotein <-> dihydrolipoylprotein + NAD(+)  (intracellular)
   Genes: ZYRO0F03542g
   KEGG R03815

28. Glycine:ferricytochrome-c oxidoreductase (deaminating), EC 1.4.2.1
   H2O + 2 ferricytochrome c + glycine <-> 2 H(+) + NH4(+) + 2 ferrocytochrome c + glyoxylate  (intracellular)
   Genes: ZYRO0F03124g
   KEGG R00364

29. glycine:oxygen oxidoreductase (deaminating), EC 1.4.3.19, 1.4.3.3
   H2O + glycine + dioxygen <-> NH4(+) + hydrogen peroxide + glyoxylate  (intracellular)
   Genes: ZYRO0F03124g
   KEGG R00366

30. L-cystathionine cysteine-lyase (deaminating; 2-oxobutanoate-forming), EC 4.4.1.1
   H2O + L-cystathionine dizwitterion <-> NH4(+) + 2-oxobutanoate + L-cysteine zwitterion  (intracellular)
   Genes: ZYRO0D05742g
   KEGG R01001

31. aminoacetone:oxygen oxidoreductase(deaminating), EC 1.4.3.21, 1.4.3.4
   NH4(+) + hydrogen peroxide + methylglyoxal <-> ammonioacetone + H2O + dioxygen  (intracellular)
   Genes: ZYRO0B02112g
   KEGG R02529

32. ATP:L-aspartate 4-phosphotransferase, EC 2.7.2.4
   ATP + L-aspartate(1-) <-> 4-phosphonato-L-aspartic acid(2-) + ADP  (intracellular)
   Genes: ZYRO0D16632g
   KEGG R00480

Genes: ZYRO0A05324g, ZYRO0A05896g, ZYRO0C10824g, ZYRO0D03652g, ZYRO0G11506g, ZYRO0F03124g, ZYRO0B09130g, ZYRO0F03146g, ZYRO0C08932g, ZYRO0G07128g, ZYRO0D05742g, ZYRO0F05500g, ZYRO0D16632g, ZYRO0D14652g, ZYRO0F01672g, ZYRO0A03542g, ZYRO0B02772g, ZYRO0D08602g, ZYRO0F13750g, ZYRO0G15994g, ZYRO0E08206g, ZYRO0A10032g, ZYRO0B08756g, ZYRO0B02112g, ZYRO0F03542g, ZYRO0C05962g, ZYRO0G09746g, ZYRO0B03036g

Subsystem: Glycine, serine and threonine metabolism